Vitamin B2 metabolism in Acinetobacter baumannii UMB003
Subsystem of AGORA2 Acinetobacter baumannii UMB003, a genome-scale metabolic model of Acinetobacter baumannii UMB003, version 2.01. It holds 13 reactions and 13 genes.

- D-ribulose 5-phosphate(2-) => 3,4-dihydroxy-2-butanone 4-phosphate + Formate + H+ in the cytosol. 3,4-Dihydroxy-2-butanone-4-phosphate synthase (EC 4.1.99.12), encoded by 933265.3."1071_6.peg or 933265.3.678_6".peg.
- 4-(1-D-Ribitylamino)-5-aminouracil + 3,4-dihydroxy-2-butanone 4-phosphate => 6,7-Dimethyl-8-(1-D-ribityl)lumazine + 2 H2O + phosphate in the cytosol. riboflavin synthase (EC 2.5.1.9), encoded by 933265.3.679_8.peg.
- 2 6,7-Dimethyl-8-(1-D-ribityl)lumazine => 4-(1-D-Ribitylamino)-5-aminouracil + Riboflavin in the cytosol. riboflavin synthase (EC 2.5.1.9), encoded by 933265.3.934_10.peg.
- ATP + Riboflavin => ADP + FMN + H+ in the cytosol. Riboflavin Kinase (EC 2.7.1.26), encoded by 933265.3.292_17_19.peg.
- ATP + FMN + H+ => FAD + Diphosphate in the cytosol. FMN Adenylyltransferase (EC 2.7.7.2), encoded by 933265.3.292_17_19.peg.
- FMN + H+ + NADH => Reduced FMN + NAD+ in the cytosol. FMN reductase (EC 1.5.1.29), encoded by Acinetobacter_baumannii_UMB003__.RAST.CDS.3558.
- 2,5-Diamino-6-(ribosylamino)-4-(3H)-pyrimidinone 5-phosphate + H2O + H+ => 5-Amino-6-(5-phosphoribosylamino)uracil + Ammonium in the cytosol. diaminohydroxyphosphoribosylaminopryrimidine deaminase (25drapp) (EC 3.5.4.26), encoded by 933265.3.936_2_5.peg.
- 5-Amino-6-(5-phosphoribosylamino)uracil + H+ + NADPH => 5-Amino-6-(5-phosphoribitylamino)uracil + NADP+ in the cytosol. 5-amino-6-(5-phosphoribosylamino)uracil reductase (EC 1.1.1.193), encoded by 933265.3.936_2_5.peg.
- 5-Amino-6-(5-phosphoribitylamino)uracil + H2O => 4-(1-D-Ribitylamino)-5-aminouracil + phosphate in the cytosol. pyrimidine phosphatase (EC 3.1.3.-), no gene assigned.
- GTP + 3 H2O => 2,5-Diamino-6-hydroxy-4-(5-phosphoribosylamino)-pyrimidine + Formate + 2 H+ + Diphosphate in the cytosol. GTP cyclohydrolase II (EC 3.5.4.25), encoded by 933265.3."2319.peg or 933265.3.678_6".peg.
- 2,5-Diamino-6-hydroxy-4-(5-phosphoribosylamino)-pyrimidine + H2O + H+ => 5-Amino-6-(5-phosphoribosylamino)uracil + Ammonium in the cytosol. diaminohydroxyphosphoribosylaminopyrimidine deaminase (EC 3.5.4.26), encoded by Acinetobacter_baumannii_UMB003__.RAST.CDS.3464 and Acinetobacter_baumannii_UMB003__.RAST.CDS.3464.
- ATP + GTP => AMP + Guanosine 3-diphosphate 5-triphosphate + H+ in the cytosol. GTP diphosphokinase (EC 2.7.6.5), encoded by (Acinetobacter_baumannii_UMB003__.RAST.CDS.3992 or Acinetobacter_baumannii_UMB003__.RAST.CDS.3993) or Acinetobacter_baumannii_UMB003__.RAST.CDS.2173.
- H2O + NMN => phosphate + N-Ribosylnicotinamide in the cytosol. 5-Nucleotidase (dTMP) (EC 3.1.3.35, 3.1.3.5, 3.1.3.89), encoded by Acinetobacter_baumannii_UMB003__.RAST.CDS.901.

Genes: 933265.3.936_2_5.peg, 933265.3."1071_6.peg, 933265.3.678_6".peg, Acinetobacter_baumannii_UMB003__.RAST.CDS.3464, 933265.3.292_17_19.peg, Acinetobacter_baumannii_UMB003__.RAST.CDS.3558, 933265.3."2319.peg, Acinetobacter_baumannii_UMB003__.RAST.CDS.3992, Acinetobacter_baumannii_UMB003__.RAST.CDS.3993, Acinetobacter_baumannii_UMB003__.RAST.CDS.2173, Acinetobacter_baumannii_UMB003__.RAST.CDS.901, 933265.3.679_8.peg, 933265.3.934_10.peg